Phosphatidylethanolamine Biosynthesis PE(22:6(4Z,7Z,10Z,13Z,16Z,19Z)/22:1(13Z)) (SMP0167173, PW168842)

Organism: Rattus norvegicus
Category: Metabolite Pathway / Metabolic
Propagated by homology from SMP0015830

Summary
Phosphatidylethanolamines (PE) are a class of phospholipids that incorporate a phosphoric acid headgroup into a diacylglycerol backbone. They are the second most abundant phospholipid in eukaryotic cell membranes, and contrary to phosphatidylcholine, it is concentrated with phosphatidylserine in the cell membrane's inner leaflet. In Homo sapiens, there exist two phosphatidylethanolamine biosynthesis pathways. In the visualization, all enzymes that are dark green in colour are membrane-localized. The first pathway synthesizes phosphatidylethanolamine from ethanolamine via the Kennedy pathway. First, the cytosol-localized enzyme choline/ethanolamine kinase catalyzes the conversion of choline into phosphocholine. Second, choline-phosphate cytidylyltransferase, localized to the endoplasmic reticulum membrane, catalyzes the conversion of phosphocholine to CDP-choline. Last, choline/ethanolaminephosphotransferase catalyzes phosphatidylcholine biosynthesis from CDP-choline. It requires either magnesium or manganese ions as cofactors. Phosphatidylethanolamine is also synthesized from phosphatidylserine at the mitochondrial inner membrane by phosphatidylserine decarboxylase. Phosphatidylserine, itself, is synthesized using a base-exchange reaction with phosphatidylcholine. This reaction is catalyzed by phosphatidylserine synthase which is located in the endoplasmic reticulum membrane.

Proteins
Choline/ethanolamine kinase; Choline-phosphate cytidylyltransferase B; PhosphatidylSerine SYnthase; Choline/EthanolaminePhosphoTransferase

Genes in the diagram
Etnk2, Pcyt1b, Ptdss1, Pisd, Selenoi

Metabolites
Adenosine diphosphate; Adenosine triphosphate; Carbon dioxide; CDP-ethanolamine; Choline; Cytidine monophosphate; Cytidine triphosphate; DG(22:6(4Z,7Z,10Z,13Z,16Z,19Z)/22:1(13Z)/0:0); Ethanolamine; Hydrogen Ion; L-Serine; O-Phosphoethanolamine; PC(22:6(4Z,7Z,10Z,13Z,16Z,19Z)/22:1(13Z)); PE(22:6(4Z,7Z,10Z,13Z,16Z,19Z)/22:1(13Z)); Phosphatidylcholine; PS(22:6(4Z,7Z,10Z,13Z,16Z,19Z)/22:1(13Z)); Pyrophosphate

Reactions among these elements
1. Ethanolamine + Adenosine triphosphate => O-Phosphoethanolamine + Adenosine diphosphate + Hydrogen Ion; catalyst: Choline/ethanolamine kinase (Chka)
2. CDP-ethanolamine + DG(22:6(4Z,7Z,10Z,13Z,16Z,19Z)/22:1(13Z)/0:0) => Cytidine monophosphate + PE(22:6(4Z,7Z,10Z,13Z,16Z,19Z)/22:1(13Z)); catalyst: Choline/ethanolaminephosphotransferase
3. PC(22:6(4Z,7Z,10Z,13Z,16Z,19Z)/22:1(13Z)) + L-Serine => Choline + PS(22:6(4Z,7Z,10Z,13Z,16Z,19Z)/22:1(13Z)); catalyst: Phosphatidylserine synthase
4. PS(22:6(4Z,7Z,10Z,13Z,16Z,19Z)/22:1(13Z)) => PE(22:6(4Z,7Z,10Z,13Z,16Z,19Z)/22:1(13Z)) + Carbon dioxide; catalyst: Phosphatidylserine decarboxylase

References
PMID 15057822, PMID 15632090, PMID 22673903